Path2Models BMID000000140680: Naphthalene degradation
Organism: Porphyromonas gingivalis (strain TDC60)
2 reactions and 1 gene.
The model assigns no subsystems; reactions are grouped by the KEGG pathway of their KEGG reaction, so a group may be only a fragment of its pathway. Arrows are two-way because the pipeline did not curate directions.

1. 1-hydroxymethylnaphthalene:NAD+ oxidoreductase, EC 1.1.1.1
   H(+) + NADH(2-) + 1-naphthaldehyde ⇌ (1-naphthyl)methanol + NAD(+)  (intracellular)
   Genes: PGTDC60_1813

2. (2-naphthyl)methanol:NAD+ oxidoreductase, EC 1.1.1.1, 1.1.1.90
   H(+) + NADH(2-) + 2-naphthaldehyde ⇌ (2-naphthyl)methanol + NAD(+)  (intracellular)
   Genes: PGTDC60_1813